Pathway: Limonene and pinene degradation - Paraburkholderia sp. 22B1P
KEGG pathway pazz00903
Organism: Paraburkholderia sp. 22B1P (Prokaryotes > Bacteria > Betaproteobacteria > Paraburkholderia)
Genes are placed on KEGG's reference pathway by orthology. The organism may not use every step.
Only part of this genome's gene assignments is listed here.
Class: Metabolism > Metabolism of terpenoids and polyketides

## Reactions
  Perillyl aldehyde => Perillic acid. Perillyl aldehyde + H2O + NAD+ <=> Perillic acid + NADH + H+ (R06366, EC 1.2.1.3). Catalysed by aldehyde dehydrogenase (NAD+): PBP221_05820, PBP221_14380, PBP221_21250, PBP221_23900, PBP221_38610, PBP221_39850, PBP221_40040, PBP221_41390, PBP221_51180, PBP221_62910, PBP221_68720, PBP221_74800, PBP221_75020.
